# Biosynthesis of secondary metabolites - Methanothermobacter marburgensis (part 1 of 2)
KEGG pathway mmg01110
Organism: Methanothermobacter marburgensis (Prokaryotes > Archaea > Methanobacteriota > Methanothermobacter)
Derived from the reference map by orthology, which does not show that the pathway is active here.
Class: Pathway map

[Valine/isoleucine biosynthesis, pyruvate => valine / 2-oxobutanoate => isoleucine (module M00019, complete in this genome)]
1) Pyruvate <=> (S)-2-Acetolactate. (S)-2-Acetolactate + CO2 <=> 2 Pyruvate (R00226, EC 2.2.1.6). Catalysed by acetolactate synthase I/II/III large subunit: ilvB (MTBMA_c00310), MTBMA_c01890; acetolactate synthase I/III small subunit: ilvH (MTBMA_c00300).
2) (S)-2-Acetolactate <=> 3-Hydroxy-3-methyl-2-oxobutanoic acid (R05071, EC 1.1.1.86). Catalysed by ketol-acid reductoisomerase: ilvC (MTBMA_c00290).
3) 3-Hydroxy-3-methyl-2-oxobutanoic acid <=> (R)-2,3-Dihydroxy-3-methylbutanoate. (R)-2,3-Dihydroxy-3-methylbutanoate + NADP+ <=> 3-Hydroxy-3-methyl-2-oxobutanoic acid + NADPH + H+ (R04440, EC 1.1.1.86). Catalysed by ketol-acid reductoisomerase: ilvC.
- Alternative to steps 2-3: (S)-2-Acetolactate => (R)-2,3-Dihydroxy-3-methylbutanoate. (R)-2,3-Dihydroxy-3-methylbutanoate + NADP+ <=> (S)-2-Acetolactate + NADPH + H+ (R04439, EC 1.1.1.86). Catalysed by ketol-acid reductoisomerase: ilvC.
4) (R)-2,3-Dihydroxy-3-methylbutanoate <=> 3-Methyl-2-oxobutanoic acid. (R)-2,3-Dihydroxy-3-methylbutanoate <=> 3-Methyl-2-oxobutanoic acid + H2O (R04441, EC 4.2.1.9). Catalysed by dihydroxy-acid dehydratase: ilvD (MTBMA_c00370).
5) 3-Methyl-2-oxobutanoic acid <=> L-Valine. L-Valine + 2-Oxoglutarate <=> 3-Methyl-2-oxobutanoic acid + L-Glutamate (R01214, EC 2.6.1.42). Catalysed by branched-chain amino acid aminotransferase: ilvE (MTBMA_c00170).
6) New starting compound: 2-Oxobutanoate <=> (S)-2-Aceto-2-hydroxybutanoate. Pyruvate + 2-Oxobutanoate <=> (S)-2-Aceto-2-hydroxybutanoate + CO2 (R08648, EC 2.2.1.6). Catalysed by acetolactate synthase I/II/III large subunit: ilvB, MTBMA_c01890; acetolactate synthase I/III small subunit: ilvH.
7) (S)-2-Aceto-2-hydroxybutanoate <=> (R)-3-Hydroxy-3-methyl-2-oxopentanoate (R05069, EC 1.1.1.86). Catalysed by ketol-acid reductoisomerase: ilvC.
8) (R)-3-Hydroxy-3-methyl-2-oxopentanoate <=> (R)-2,3-Dihydroxy-3-methylpentanoate. (R)-2,3-Dihydroxy-3-methylpentanoate + NADP+ <=> (R)-3-Hydroxy-3-methyl-2-oxopentanoate + NADPH + H+ (R05068, EC 1.1.1.86). Catalysed by ketol-acid reductoisomerase: ilvC.
9) (R)-2,3-Dihydroxy-3-methylpentanoate <=> (S)-3-Methyl-2-oxopentanoic acid. (R)-2,3-Dihydroxy-3-methylpentanoate <=> (S)-3-Methyl-2-oxopentanoic acid + H2O (R05070, EC 4.2.1.9). Catalysed by dihydroxy-acid dehydratase: ilvD.
10) (S)-3-Methyl-2-oxopentanoic acid <=> L-Isoleucine. L-Isoleucine + 2-Oxoglutarate <=> (S)-3-Methyl-2-oxopentanoic acid + L-Glutamate (R02199, EC 2.6.1.42). Catalysed by branched-chain amino acid aminotransferase: ilvE.

[Lysine biosynthesis, DAP aminotransferase pathway, aspartate => lysine (module M00527, complete in this genome)]
1) L-Aspartate <=> 4-Phospho-L-aspartate. ATP + L-Aspartate <=> ADP + 4-Phospho-L-aspartate (R00480, EC 2.7.2.4). Catalysed by aspartate kinase: lysC (MTBMA_c11980).
2) 4-Phospho-L-aspartate <=> L-Aspartate 4-semialdehyde. L-Aspartate 4-semialdehyde + Orthophosphate + NADP+ <=> 4-Phospho-L-aspartate + NADPH + H+ (R02291, EC 1.2.1.11). Catalysed by aspartate-semialdehyde dehydrogenase: asd (MTBMA_c11950).
3) L-Aspartate 4-semialdehyde <=> (2S,4S)-4-Hydroxy-2,3,4,5-tetrahydrodipicolinate. L-Aspartate 4-semialdehyde + Pyruvate <=> (2S,4S)-4-Hydroxy-2,3,4,5-tetrahydrodipicolinate + H2O (R10147, EC 4.3.3.7). Catalysed by 4-hydroxy-tetrahydrodipicolinate synthase: dapA (MTBMA_c11970).
4) (2S,4S)-4-Hydroxy-2,3,4,5-tetrahydrodipicolinate <=> 2,3,4,5-Tetrahydrodipicolinate. 2,3,4,5-Tetrahydrodipicolinate + NAD+ + H2O <=> (2S,4S)-4-Hydroxy-2,3,4,5-tetrahydrodipicolinate + NADH + H+ (R04198, EC 1.17.1.8). Catalysed by 4-hydroxy-tetrahydrodipicolinate reductase: dapB (MTBMA_c11960). Alternatively: 2,3,4,5-Tetrahydrodipicolinate + NADP+ + H2O <=> (2S,4S)-4-Hydroxy-2,3,4,5-tetrahydrodipicolinate + NADPH + H+ (R04199, EC 1.17.1.8). Catalysed by 4-hydroxy-tetrahydrodipicolinate reductase: dapB.
5) 2,3,4,5-Tetrahydrodipicolinate <=> LL-2,6-Diaminoheptanedioate. LL-2,6-Diaminoheptanedioate + 2-Oxoglutarate <=> 2,3,4,5-Tetrahydrodipicolinate + L-Glutamate + H2O (R07613, EC 2.6.1.83). Catalysed by LL-diaminopimelate aminotransferase: MTBMA_c05430.
6) LL-2,6-Diaminoheptanedioate <=> meso-2,6-Diaminoheptanedioate (R02735, EC 5.1.1.7). Catalysed by diaminopimelate epimerase: dapF (MTBMA_c17160).
7) meso-2,6-Diaminoheptanedioate <=> L-Lysine. meso-2,6-Diaminoheptanedioate <=> L-Lysine + CO2 (R00451, EC 4.1.1.20). Catalysed by diaminopimelate decarboxylase: lysA (MTBMA_c17170).

[C5 isoprenoid biosynthesis, mevalonate pathway, archaea (module M00849, complete in this genome)]
1) Acetyl-CoA <=> Acetoacetyl-CoA. 2 Acetyl-CoA <=> CoA + Acetoacetyl-CoA (R00238, EC 2.3.1.9). Catalysed by acetyl-CoA C-acetyltransferase: atoB (MTBMA_c11890).
2) Acetoacetyl-CoA + Acetyl-CoA <=> (S)-3-Hydroxy-3-methylglutaryl-CoA. (S)-3-Hydroxy-3-methylglutaryl-CoA + CoA <=> Acetyl-CoA + H2O + Acetoacetyl-CoA (R01978, EC 2.3.3.10). Catalysed by hydroxymethylglutaryl-CoA synthase: MTBMA_c11880.
3) (S)-3-Hydroxy-3-methylglutaryl-CoA <=> (R)-Mevalonate. (R)-Mevalonate + CoA + 2 NADP+ <=> (S)-3-Hydroxy-3-methylglutaryl-CoA + 2 NADPH + 2 H+ (R02082, EC 1.1.1.34). Catalysed by hydroxymethylglutaryl-CoA reductase (NADPH): hmgA (MTBMA_c09500).
4) (R)-Mevalonate <=> (R)-5-Phosphomevalonate. ATP + (R)-Mevalonate <=> ADP + (R)-5-Phosphomevalonate (R02245, EC 2.7.1.36). Catalysed by mevalonate kinase: MTBMA_c05350.
5) (R)-5-Phosphomevalonate <=> trans-Anhydromevalonate 5-phosphate. (R)-5-Phosphomevalonate <=> trans-Anhydromevalonate 5-phosphate + H2O (R12894, EC 4.2.1.182). Catalysed by phosphomecalonate degydratase small subunit: MTBMA_c01130; phosphomecalonate degydratase large subunit: MTBMA_c00090.
6) trans-Anhydromevalonate 5-phosphate <=> Isopentenyl phosphate. trans-Anhydromevalonate 5-phosphate <=> Isopentenyl phosphate + CO2 (R12895, EC 4.1.1.126). Catalysed by flavin prenyltransferase: MTBMA_c05970; anhydromevalonate phosphate decarboxylase: MTBMA_c17800.
7) From the product of step 3: (R)-Mevalonate <=> (R)-Mevalonate 3-phosphate. Reaction R10779. No gene is listed for this step.
8) (R)-Mevalonate 3-phosphate <=> (R)-Mevalonate 3,5-bisphosphate. Reaction R10780. No gene is listed for this step.
9) (R)-Mevalonate 3,5-bisphosphate <=> Isopentenyl phosphate. Reaction R10781. No gene is listed for this step.
10) Isopentenyl phosphate <=> Isopentenyl diphosphate. ATP + Isopentenyl phosphate <=> ADP + Isopentenyl diphosphate (R10093, EC 2.7.4.26). Catalysed by isopentenyl phosphate kinase: MTBMA_c05360.
11) Isopentenyl diphosphate <=> Dimethylallyl diphosphate (R01123, EC 5.3.3.2). Catalysed by isopentenyl-diphosphate Delta-isomerase: fni (MTBMA_c05370).

[Tryptophan biosynthesis, chorismate => tryptophan (module M00023, complete in this genome)]
1) Chorismate <=> Anthranilate. Chorismate + Ammonia <=> Anthranilate + Pyruvate + H2O (R00985, EC 4.1.3.27). Catalysed by anthranilate synthase component I: trpE (MTBMA_c02340); anthranilate synthase component II: trpG (MTBMA_c02350). Alternatively: Chorismate + L-Glutamine <=> Anthranilate + Pyruvate + L-Glutamate (R00986, EC 4.1.3.27). Catalysed by anthranilate synthase component I: trpE; anthranilate synthase component II: trpG.
2) Anthranilate <=> N-(5-Phospho-D-ribosyl)anthranilate. N-(5-Phospho-D-ribosyl)anthranilate + Diphosphate <=> Anthranilate + 5-Phospho-alpha-D-ribose 1-diphosphate (R01073, EC 2.4.2.18). Catalysed by anthranilate phosphoribosyltransferase: trpD (MTBMA_c02400).
3) N-(5-Phospho-D-ribosyl)anthranilate <=> 1-(2-Carboxyphenylamino)-1-deoxy-D-ribulose 5-phosphate (R03509, EC 5.3.1.24). Catalysed by phosphoribosylanthranilate isomerase: trpF (MTBMA_c02370).
4) 1-(2-Carboxyphenylamino)-1-deoxy-D-ribulose 5-phosphate <=> Indoleglycerol phosphate. 1-(2-Carboxyphenylamino)-1-deoxy-D-ribulose 5-phosphate <=> Indoleglycerol phosphate + CO2 + H2O (R03508, EC 4.1.1.48). Catalysed by indole-3-glycerol phosphate synthase: trpC (MTBMA_c02360).
5) Indoleglycerol phosphate <=> L-Tryptophan. L-Serine + Indoleglycerol phosphate <=> L-Tryptophan + D-Glyceraldehyde 3-phosphate + H2O (R02722, EC 4.2.1.20). Catalysed by tryptophan synthase alpha chain: trpA (MTBMA_c02390); tryptophan synthase beta chain: trpB2 (MTBMA_c02380); tryptophan synthase beta chain: trpB1 (MTBMA_c00590).

[Bacterioruberin biosynthesis, archaea, lycopene => bacterioruberin (module M01041, complete in this genome)]
1) Lycopene <=> Dihydroisopentenyldehydrorhodopin. Dimethylallyl diphosphate + Lycopene + H2O <=> Dihydroisopentenyldehydrorhodopin + Diphosphate (R12285, EC 2.5.1.150). Catalysed by lycopene elongase/hydratase (dihydrobisanhydrobacterioruberin-forming): MTBMA_c03790.
2) Dihydroisopentenyldehydrorhodopin <=> Isopentenyldehydrorhodopin. Dihydroisopentenyldehydrorhodopin + Acceptor <=> Isopentenyldehydrorhodopin + Reduced acceptor (R12708, EC 1.3.99.37). Catalysed by 1-hydroxy-2-isopentenylcarotenoid 3,4-desaturase: MTBMA_c03770.
3) Isopentenyldehydrorhodopin <=> Dihydrobisanhydrobacterioruberin. Dimethylallyl diphosphate + Isopentenyldehydrorhodopin + H2O <=> Dihydrobisanhydrobacterioruberin + Diphosphate (R12286, EC 2.5.1.150). Catalysed by lycopene elongase/hydratase (dihydrobisanhydrobacterioruberin-forming): MTBMA_c03790.
4) Dihydrobisanhydrobacterioruberin <=> Bisanhydrobacterioruberin. Dihydrobisanhydrobacterioruberin + Acceptor <=> Bisanhydrobacterioruberin + Reduced acceptor (R12709, EC 1.3.99.37). Catalysed by 1-hydroxy-2-isopentenylcarotenoid 3,4-desaturase: MTBMA_c03770.
5) Bisanhydrobacterioruberin <=> Monoanhydrobacterioruberin. Monoanhydrobacterioruberin <=> Bisanhydrobacterioruberin + H2O (R12712, EC 4.2.1.161). Catalysed by bisanhydrobacterioruberin hydratase: MTBMA_c03800.
6) Monoanhydrobacterioruberin <=> Bacterioruberin. Bacterioruberin <=> Monoanhydrobacterioruberin + H2O (R12711, EC 4.2.1.161). Catalysed by bisanhydrobacterioruberin hydratase: MTBMA_c03800.

[Leucine biosynthesis, 2-oxoisovalerate => 2-oxoisocaproate (module M00432, complete in this genome)]
1) 3-Methyl-2-oxobutanoic acid + Acetyl-CoA <=> alpha-Isopropylmalate. alpha-Isopropylmalate + CoA <=> Acetyl-CoA + 3-Methyl-2-oxobutanoic acid + H2O (R01213, EC 2.3.3.13). Catalysed by 2-isopropylmalate synthase: leuA1 (MTBMA_c00630).
2) alpha-Isopropylmalate <=> (2R,3S)-3-Isopropylmalate. alpha-Isopropylmalate <=> 2-Isopropylmaleate + H2O (R03968, EC 4.2.1.33). Catalysed by 3-isopropylmalate/(R)-2-methylmalate dehydratase large subunit: leuC2 (MTBMA_c17720); 3-isopropylmalate/(R)-2-methylmalate dehydratase small subunit: leuD2 (MTBMA_c17730). Then: (2R,3S)-3-Isopropylmalate <=> 2-Isopropylmaleate + H2O (R04001, EC 4.2.1.33). Catalysed by 3-isopropylmalate/(R)-2-methylmalate dehydratase large subunit: leuC2; 3-isopropylmalate/(R)-2-methylmalate dehydratase small subunit: leuD2.
3) (2R,3S)-3-Isopropylmalate => 4-Methyl-2-oxopentanoate. (2R,3S)-3-Isopropylmalate + NAD+ <=> (2S)-2-Isopropyl-3-oxosuccinate + NADH + H+ (R04426, EC 1.1.1.85). Catalysed by 3-isopropylmalate dehydrogenase: leuB (MTBMA_c17740). Then: 4-Methyl-2-oxopentanoate + CO2 <=> (2S)-2-Isopropyl-3-oxosuccinate (R01652). Non-enzymatic.

[dTDP-L-Rha biosynthesis, Glc-1P => dTDP-L-Rha (module M00793, complete in this genome)]
1) D-Glucose 1-phosphate <=> dTDP-glucose. dTTP + D-Glucose 1-phosphate <=> Diphosphate + dTDP-glucose (R02328, EC 2.7.7.24). Catalysed by glucose-1-phosphate thymidylyltransferase: MTBMA_c03630; UDP-N-acetylglucosamine diphosphorylase / glucose-1-phosphate thymidylyltransferase / UDP-N-acetylgalactosamine diphosphorylase / glucosamine-1-phosphate N-acetyltransferase / galactosamine-1-phosphate N-acetyltransferase: MTBMA_c01750.
2) dTDP-glucose <=> dTDP-4-oxo-6-deoxy-D-glucose. dTDP-glucose <=> dTDP-4-oxo-6-deoxy-D-glucose + H2O (R06513, EC 4.2.1.46). Catalysed by dTDP-glucose 4,6-dehydratase: MTBMA_c03610.
3) dTDP-4-oxo-6-deoxy-D-glucose <=> dTDP-4-dehydro-beta-L-rhamnose (R06514, EC 5.1.3.13). Catalysed by dTDP-4-dehydrorhamnose 3,5-epimerase: MTBMA_c03620, MTBMA_c17260.
4) dTDP-4-dehydro-beta-L-rhamnose <=> dTDP-L-rhamnose. dTDP-L-rhamnose + NADP+ <=> dTDP-4-dehydro-beta-L-rhamnose + NADPH + H+ (R02777, EC 1.1.1.133). Catalysed by dTDP-4-dehydrorhamnose reductase: MTBMA_c03640.

[C10-C20 isoprenoid biosynthesis, bacteria (module M00364, complete in this genome)]
1) Dimethylallyl diphosphate + Isopentenyl diphosphate <=> Geranyl diphosphate. Dimethylallyl diphosphate + Isopentenyl diphosphate <=> Diphosphate + Geranyl diphosphate (R01658, EC 2.5.1.1). Catalysed by geranylgeranyl diphosphate synthase, type I: MTBMA_c05390.
2) Geranyl diphosphate + Isopentenyl diphosphate <=> trans,trans-Farnesyl diphosphate. Geranyl diphosphate + Isopentenyl diphosphate <=> Diphosphate + trans,trans-Farnesyl diphosphate (R02003, EC 2.5.1.10). Catalysed by geranylgeranyl diphosphate synthase, type I: MTBMA_c05390.
3) trans,trans-Farnesyl diphosphate + Isopentenyl diphosphate <=> Geranylgeranyl diphosphate. trans,trans-Farnesyl diphosphate + Isopentenyl diphosphate <=> Diphosphate + Geranylgeranyl diphosphate (R02061, EC 2.5.1.29). Catalysed by geranylgeranyl diphosphate synthase, type I: MTBMA_c05390.

[Histidine biosynthesis, PRPP => histidine (module M00026, partly present)]
1) 5-Phospho-alpha-D-ribose 1-diphosphate <=> 1-(5-Phospho-D-ribosyl)-ATP. 1-(5-Phospho-D-ribosyl)-ATP + Diphosphate <=> ATP + 5-Phospho-alpha-D-ribose 1-diphosphate (R01071, EC 2.4.2.17). Catalysed by ATP phosphoribosyltransferase: hisG1 (MTBMA_c00910).
2) 1-(5-Phospho-D-ribosyl)-ATP <=> Phosphoribosyl-AMP. 1-(5-Phospho-D-ribosyl)-ATP + H2O <=> Phosphoribosyl-AMP + Diphosphate (R04035, EC 3.6.1.31). Catalysed by phosphoribosyl-ATP pyrophosphohydrolase: hisE (MTBMA_c16680).
3) Phosphoribosyl-AMP <=> 5-(5-Phospho-D-ribosylaminoformimino)-1-(5-phosphoribosyl)-imidazole-4-carboxamide. Phosphoribosyl-AMP + H2O <=> 5-(5-Phospho-D-ribosylaminoformimino)-1-(5-phosphoribosyl)-imidazole-4-carboxamide (R04037, EC 3.5.4.19). Catalysed by phosphoribosyl-AMP cyclohydrolase: hisI (MTBMA_c06950).
4) 5-(5-Phospho-D-ribosylaminoformimino)-1-(5-phosphoribosyl)-imidazole-4-carboxamide <=> N-(5'-Phospho-D-1'-ribulosylformimino)-5-amino-1-(5''-phospho-D-ribosyl)-4-imidazolecarboxamide (R04640, EC 5.3.1.16). Catalysed by phosphoribosylformimino-5-aminoimidazole carboxamide ribotide isomerase: MTBMA_c10510, hisA (MTBMA_c12400).
5) N-(5'-Phospho-D-1'-ribulosylformimino)-5-amino-1-(5''-phospho-D-ribosyl)-4-imidazolecarboxamide <=> D-erythro-1-(Imidazol-4-yl)glycerol 3-phosphate. N-(5'-Phospho-D-1'-ribulosylformimino)-5-amino-1-(5''-phospho-D-ribosyl)-4-imidazolecarboxamide + L-Glutamine <=> D-erythro-1-(Imidazol-4-yl)glycerol 3-phosphate + 1-(5'-Phosphoribosyl)-5-amino-4-imidazolecarboxamide + L-Glutamate (R04558, EC 4.3.2.10). Catalysed by imidazole glycerol-phosphate synthase subunit HisF: hisF (MTBMA_c17240); imidazole glycerol-phosphate synthase subunit HisH: hisH (MTBMA_c01070).
6) D-erythro-1-(Imidazol-4-yl)glycerol 3-phosphate <=> 3-(Imidazol-4-yl)-2-oxopropyl phosphate. D-erythro-1-(Imidazol-4-yl)glycerol 3-phosphate <=> 3-(Imidazol-4-yl)-2-oxopropyl phosphate + H2O (R03457, EC 4.2.1.19). Catalysed by imidazoleglycerol-phosphate dehydratase: hisB (MTBMA_c00520).
7) 3-(Imidazol-4-yl)-2-oxopropyl phosphate <=> L-Histidinol phosphate. L-Histidinol phosphate + 2-Oxoglutarate <=> 3-(Imidazol-4-yl)-2-oxopropyl phosphate + L-Glutamate (R03243, EC 2.6.1.9). Catalysed by histidinol-phosphate aminotransferase: hisC (MTBMA_c01730).
8) L-Histidinol phosphate <=> L-Histidinol. Reaction R03013. No gene is listed for this step.
9) L-Histidinol <=> L-Histidinal. L-Histidinol + NAD+ <=> L-Histidinal + NADH + H+ (R03012, EC 1.1.1.23). Catalysed by histidinol dehydrogenase: hisD (MTBMA_c06740).
10) L-Histidinal <=> L-Histidine. L-Histidinal + H2O + NAD+ <=> L-Histidine + NADH + H+ (R01163, EC 1.1.1.23). Catalysed by histidinol dehydrogenase: hisD.

[Siroheme biosynthesis, glutamyl-tRNA => siroheme (module M00846, partly present)]
1) L-Glutamyl-tRNA(Glu) <=> (S)-4-Amino-5-oxopentanoate. L-Glutamyl-tRNA(Glu) + NADPH + H+ <=> (S)-4-Amino-5-oxopentanoate + tRNA(Glu) + NADP+ (R04109, EC 1.2.1.70). Catalysed by glutamyl-tRNA reductase: hemA (MTBMA_c13940).
2) (S)-4-Amino-5-oxopentanoate <=> 5-Aminolevulinate. 5-Aminolevulinate <=> (S)-4-Amino-5-oxopentanoate (R02272, EC 5.4.3.8). Catalysed by glutamate-1-semialdehyde 2,1-aminomutase: hemL (MTBMA_c06770).
3) 5-Aminolevulinate <=> Porphobilinogen. 2 5-Aminolevulinate <=> Porphobilinogen + 2 H2O (R00036, EC 4.2.1.24). Catalysed by porphobilinogen synthase: hemB (MTBMA_c11390).
4) Porphobilinogen <=> Hydroxymethylbilane. 4 Porphobilinogen + H2O <=> Hydroxymethylbilane + 4 Ammonia (R00084, EC 2.5.1.61). Catalysed by hydroxymethylbilane synthase: hemC (MTBMA_c12690).
5) Hydroxymethylbilane <=> Uroporphyrinogen III. Hydroxymethylbilane <=> Uroporphyrinogen III + H2O (R03165, EC 4.2.1.75). Catalysed by uroporphyrinogen-III synthase: hemD (MTBMA_c06170).
6) Uroporphyrinogen III <=> Precorrin 2. 2 S-Adenosyl-L-methionine + Uroporphyrinogen III <=> 2 S-Adenosyl-L-homocysteine + Precorrin 2 (R03194, EC 2.1.1.107). Catalysed by uroporphyrin-III C-methyltransferase: cysG1 (MTBMA_c06180).
7) Precorrin 2 <=> Sirohydrochlorin. Precorrin 2 + NAD+ <=> Sirohydrochlorin + NADH + H+ (R03947, EC 1.3.1.76). Catalysed by precorrin-2 dehydrogenase: cysG2 (MTBMA_c13950).
8) Sirohydrochlorin <=> Siroheme. Reaction R02864. No gene is listed for this step.

[Shikimate pathway, phosphoenolpyruvate + erythrose-4P => chorismate (module M00022, partly present)]
1) Phosphoenolpyruvate + D-Erythrose 4-phosphate <=> 2-Dehydro-3-deoxy-D-arabino-heptonate 7-phosphate. Reaction R01826. No gene is listed for this step.
2) 2-Dehydro-3-deoxy-D-arabino-heptonate 7-phosphate <=> 3-Dehydroquinate. Reaction R03083. No gene is listed for this step.
3) 3-Dehydroquinate <=> 3-Dehydroshikimate. 3-Dehydroquinate <=> 3-Dehydroshikimate + H2O (R03084, EC 4.2.1.10). Catalysed by 3-dehydroquinate dehydratase I: aroD (MTBMA_c09530).
4) 3-Dehydroshikimate <=> Shikimate. Shikimate + NADP+ <=> 3-Dehydroshikimate + NADPH + H+ (R02413, EC 1.1.1.25). Catalysed by shikimate dehydrogenase: aroE (MTBMA_c06920).
5) Shikimate <=> Shikimate 3-phosphate. ATP + Shikimate <=> ADP + Shikimate 3-phosphate (R02412, EC 2.7.1.71). Catalysed by shikimate kinase: aroK (MTBMA_c12010).
6) Shikimate 3-phosphate <=> 5-O-(1-Carboxyvinyl)-3-phosphoshikimate. Phosphoenolpyruvate + Shikimate 3-phosphate <=> Orthophosphate + 5-O-(1-Carboxyvinyl)-3-phosphoshikimate (R03460, EC 2.5.1.19). Catalysed by 3-phosphoshikimate 1-carboxyvinyltransferase: aroA (MTBMA_c11610).
7) 5-O-(1-Carboxyvinyl)-3-phosphoshikimate <=> Chorismate. 5-O-(1-Carboxyvinyl)-3-phosphoshikimate <=> Chorismate + Orthophosphate (R01714, EC 4.2.3.5). Catalysed by chorismate synthase: aroC (MTBMA_c11430).

[Threonine biosynthesis, aspartate => homoserine => threonine (module M00018, partly present)]
1) L-Aspartate <=> 4-Phospho-L-aspartate. Reaction R00480 (lysC), as in step 1 of module M00527.
2) 4-Phospho-L-aspartate <=> L-Aspartate 4-semialdehyde. Reaction R02291 (asd), as in step 2 of module M00527.
3) L-Aspartate 4-semialdehyde <=> L-Homoserine. L-Homoserine + NAD+ <=> L-Aspartate 4-semialdehyde + NADH + H+ (R01773, EC 1.1.1.3). Catalysed by homoserine dehydrogenase: thrA (MTBMA_c08120), hom (MTBMA_c16200). Alternatively: L-Homoserine + NADP+ <=> L-Aspartate 4-semialdehyde + NADPH + H+ (R01775, EC 1.1.1.3). Catalysed by homoserine dehydrogenase: thrA, hom.
4) L-Homoserine <=> O-Phospho-L-homoserine. Reaction R01771. No gene is listed for this step.
5) O-Phospho-L-homoserine <=> L-Threonine. O-Phospho-L-homoserine + H2O <=> L-Threonine + Orthophosphate (R01466, EC 4.2.3.1). Catalysed by threonine synthase: thrC (MTBMA_c07030).

[Ornithine-ammonia cycle (module M00978, partly present)]
1) Ammonia <=> L-Glutamine. ATP + L-Glutamate + Ammonia <=> ADP + Orthophosphate + L-Glutamine (R00253, EC 6.3.1.2). Catalysed by glutamine synthetase: glnA (MTBMA_c01570).
2) L-Glutamine <=> Carbamoyl phosphate. 2 ATP + L-Glutamine + HCO3- + H2O <=> 2 ADP + Orthophosphate + L-Glutamate + Carbamoyl phosphate (R00575, EC 6.3.5.5). Catalysed by carbamoyl-phosphate synthase large subunit: carB (MTBMA_c13790); carbamoyl-phosphate synthase small subunit: carA (MTBMA_c13800).
3) Carbamoyl phosphate <=> L-Citrulline. Carbamoyl phosphate + L-Ornithine <=> Orthophosphate + L-Citrulline (R01398, EC 2.1.3.3). Catalysed by ornithine carbamoyltransferase: argF (MTBMA_c00330).
4) L-Citrulline <=> N-(L-Arginino)succinate. ATP + L-Citrulline + L-Aspartate <=> AMP + Diphosphate + N-(L-Arginino)succinate (R01954, EC 6.3.4.5). Catalysed by argininosuccinate synthase: argG (MTBMA_c16420).
5) N-(L-Arginino)succinate <=> L-Arginine. N-(L-Arginino)succinate <=> Fumarate + L-Arginine (R01086, EC 4.3.2.1). Catalysed by argininosuccinate lyase: argH (MTBMA_c07190).
6) L-Arginine <=> CO2 + Ammonia. Reaction R13308. No gene is listed for this step.

[Phenylalanine biosynthesis, chorismate => phenylpyruvate => phenylalanine (module M00024, partly present)]
1) Chorismate <=> Prephenate (R01715, EC 5.4.99.5). Catalysed by chorismate mutase: aroH (MTBMA_c12000).
2) Prephenate <=> Phenylpyruvate. Prephenate <=> Phenylpyruvate + H2O + CO2 (R01373, EC 4.2.1.51). Catalysed by prephenate dehydratase: pheA (MTBMA_c16050).
3) Phenylpyruvate <=> L-Phenylalanine. L-Phenylalanine + 2-Oxoglutarate <=> Phenylpyruvate + L-Glutamate (R00694, EC 2.6.1.1, 2.6.1.9). Catalysed by aspartate aminotransferase: asp1 (MTBMA_c02720), asp2 (MTBMA_c04630); histidinol-phosphate aminotransferase: hisC.

[Further reactions]
- Geranylgeranyl diphosphate <=> Prephytoene diphosphate. 2 Geranylgeranyl diphosphate <=> Diphosphate + Prephytoene diphosphate (R02065, EC 2.5.1.32). Catalysed by 15-cis-phytoene synthase: MTBMA_c03780.
- Prephytoene diphosphate <=> 15-cis-Phytoene. Prephytoene diphosphate <=> Diphosphate + 15-cis-Phytoene (R04218, EC 2.5.1.32). Catalysed by 15-cis-phytoene synthase: MTBMA_c03780.
- L-Glutamate <=> L-Glutamyl-tRNA(Glu). tRNA(Glu) + L-Glutamate + ATP <=> L-Glutamyl-tRNA(Glu) + Diphosphate + AMP (R05578, EC 6.1.1.17). Catalysed by glutamyl-tRNA synthetase: gltX (MTBMA_c05400).
- 2-Phosphoglycolate <=> Glycolate. 2-Phosphoglycolate + H2O <=> Glycolate + Orthophosphate (R01334, EC 3.1.3.18). Catalysed by phosphoglycolate phosphatase: MTBMA_c14590.
- Glycine <=> L-Serine. 5,10-Methylenetetrahydrofolate + Glycine + H2O <=> Tetrahydrofolate + L-Serine (R00945, EC 2.1.2.1). Catalysed by glycine hydroxymethyltransferase: glyA (MTBMA_c17670).
- Glycine <=> Ammonia. Glycine + Tetrahydrofolate + NAD+ <=> 5,10-Methylenetetrahydrofolate + Ammonia + CO2 + NADH + H+ (R01221, EC 1.4.1.27). Catalysed by dihydrolipoyl dehydrogenase: MTBMA_c02310.
- D-Ribulose 5-phosphate <=> L-3,4-Dihydroxybutan-2-one 4-phosphate. D-Ribulose 5-phosphate <=> L-3,4-Dihydroxybutan-2-one 4-phosphate + Formate (R07281, EC 4.1.99.12). Catalysed by 3,4-dihydroxy 2-butanone 4-phosphate synthase: ribB (MTBMA_c00840).
- 5-Amino-6-(1-D-ribitylamino)uracil + L-3,4-Dihydroxybutan-2-one 4-phosphate <=> 6,7-Dimethyl-8-(D-ribityl)lumazine. 5-Amino-6-(1-D-ribitylamino)uracil + L-3,4-Dihydroxybutan-2-one 4-phosphate <=> 6,7-Dimethyl-8-(D-ribityl)lumazine + 2 H2O + Orthophosphate (R04457, EC 2.5.1.78). Catalysed by 6,7-dimethyl-8-ribityllumazine synthase: ribH (MTBMA_c17760).
- 6,7-Dimethyl-8-(D-ribityl)lumazine <=> Riboflavin. 2 6,7-Dimethyl-8-(D-ribityl)lumazine <=> Riboflavin + 5-Amino-6-(1-D-ribitylamino)uracil (R00066, EC 2.5.1.9). Catalysed by riboflavin synthase: ribC (MTBMA_c05840).
- FMN <=> FAD. ATP + FMN <=> Diphosphate + FAD (R00161, EC 2.7.7.2). Catalysed by FAD synthetase: taqD (MTBMA_c12410).
- 1,4-Dihydroxy-2-naphthoate + all-trans-Polyprenyl diphosphate <=> Demethylmenaquinol. all-trans-Polyprenyl diphosphate + 1,4-Dihydroxy-2-naphthoate <=> Demethylmenaquinol + Diphosphate + CO2 (R10757, EC 2.5.1.74). Catalysed by 1,4-dihydroxy-2-naphthoate polyprenyltransferase: MTBMA_c03750.
- 4-Hydroxy-3-polyprenylbenzoate <=> 2-Polyprenylphenol. 2-Polyprenylphenol + CO2 <=> 4-Hydroxy-3-polyprenylbenzoate (R04985, EC 4.1.1.98). Catalysed by flavin prenyltransferase: MTBMA_c05970.
- D-Mannose 6-phosphate <=> D-Mannose 1-phosphate (R01818, EC 5.4.2.8). Catalysed by phosphomannomutase / phosphoglucomutase: MTBMA_c01700.
